One subsystem of GCA_000742135.1 (dienerlab/2026_strain_course), a genome-scale metabolic model of an organism or community that the file does not name: 4 reactions and 1 gene.

1. D-glucose-6-phosphate aldose-ketose-isomerase, EC 5.3.1.9
   D-glucose-6-phosphate <-> D-fructose-6-phosphate  (cytosol)
   Genes: KN046818_1_329

2. beta-D-Glucose 6-phosphate ketol-isomerase, EC 5.3.1.9
   beta-D-Glucose 6-phosphate <-> D-fructose-6-phosphate  (cytosol)
   Genes: KN046818_1_329

3. alpha-D-Glucose 6-phosphate ketol-isomerase, EC 5.3.1.9
   D-glucose-6-phosphate <-> beta-D-Glucose 6-phosphate  (cytosol)
   Genes: KN046818_1_329

4. alpha-D-Glucose 6-phosphate ketol-isomerase, EC 5.3.1.9
   6-O-phosphonato-alpha-D-glucopyranose <-> 6-O-phosphonato-beta-D-fructofuranose  (cytosol)
   Genes: KN046818_1_329

Subsystem: sucrose biosynthesis III